Alanine, aspartate and glutamate metabolism in Pseudomonas aeruginosa PAO1
Subsystem of iPAE1146_1 (CMMrB/MetabolicNetworkCCBH4851), a genome-scale metabolic model of Pseudomonas aeruginosa PAO1. It holds 11 reactions and 30 genes.

1. alanine racemase (irreversible), EC 5.1.1.1
   L-Alanine ⇌ D-Alanine  (cytoplasm)
   Genes: (dadX) or (alr)

2. D-Amino acid dehydrogenase, EC 1.4.99.1
   FAD + H2O + D-Alanine → FADH2 + Pyruvate + NH3  (cytoplasm)
   Genes: dadA

3. L-alanine transaminase, EC 2.6.1.2
   2-Oxoglutarate + L-Alanine ⇌ Pyruvate + L-Glutamate  (cytoplasm)
   Genes: PA2828

4. glutamate racemase, EC 5.1.1.3
   L-Glutamate ⇌ D-Glutamate  (cytoplasm)
   Genes: murI

5. D-amino acid oxidase, EC 1.4.3.3, 1.4.3.19
   H2O + O2 + D-Alanine → H2O2 + Pyruvate + NH3  (cytoplasm)
   Genes: PA0534 or PA1489 or PA1567 or PA3456 or PA5309 or PA4548 or PA1028 or PA1918 or dauA or hcnC or PA1267 or PA1565 or PA3424 or PA5145 or PA2776

6. D-AlanineD-Alanine ligase (ADP-forming), EC 6.3.2.4
   ATP + 2 D-Alanine → H+ + Phosphate + ADP + Ala-Ala  (cytoplasm)
   Genes: ddlB or ddlA

7. glutaminase, EC 3.5.1.2, 3.5.1.38, 6.3.5.5
   H2O + L-Glutamine → L-Glutamate + NH3  (cytoplasm)
   Genes: PA1638

8. UDP-N-acetylmuramoyl-L-alanine synthetase, EC 6.3.2.8
   ATP + UDP-MurNAc + L-Alanine → H+ + Phosphate + ADP + UDP-N-acetylmuramoyl-L-alanine  (cytoplasm)
   Genes: murC

9. asparagine synthase (glutamine-hydrolysing), EC 6.3.5.4
   H2O + L-Aspartate + ATP + L-Glutamine → L-Glutamate + PPi + AMP + L-Asparagine  (cytoplasm)
   Genes: phzH or PA3459 or PA2084

10. L-asparaginase, EC 3.5.1.1, 3.5.1.38
   H2O + L-Asparagine → L-Aspartate + NH3  (cytoplasm)
   Genes: ansA or ansB

11. L-aspartase, EC 3.5.1.38, 4.3.1.1
   L-Aspartate ⇌ Fumarate + NH3  (cytoplasm)
   Genes: aspA

Genes: dadA, phzH, PA3459, PA2084, PA0534, PA1489, PA1567, PA3456, PA5309, PA4548, PA1028, PA1918, dauA, hcnC, PA1267, PA1565, PA3424, PA5145, PA2776, ansA, ansB, dadX, alr, PA1638, PA2828, ddlB, ddlA, murC, murI, aspA